iCZ843_H_2 (abzuniga22/gem3): Phenylalanine, tyrosine and tryptophan biosynthesis
Organism: an organism or community that the file does not name
15 reactions and 10 genes.
The model file names no subsystems; reactions are grouped by the subsystem or pathway that their identifiers have in BiGG, VMH, KEGG or MetaCyc, so a group may be only a fragment of its pathway.

- D-Erythrose 4-phosphate + H2O + Phosphoenolpyruvate → 2-Dehydro-3-deoxy-D-arabino-heptonate 7-phosphate + Phosphate in the chloroplast. 3-deoxy-7-phosphoheptulonate synthase (EC 2.5.1.54), encoded by maker_Scaffold_1396-augustus-gene-0.74.
- 3-Dehydroquinate ⇌ 3-Dehydroshikimate + H2O in the chloroplast. 3-deydroquinate dehydratase (EC 4.2.1.10), encoded by maker_Scaffold_474-snap-gene-0.116.
- 3-Dehydroshikimate + H+ + NADPH ⇌ NADP+ + Shikimate in the chloroplast. Shikimate dehydrogenase (EC 1.1.1.25, 1.1.1.282), encoded by maker_Scaffold_474-snap-gene-0.116.
- ATP + Shikimate → ADP + H+ + Shikimate 5-phosphate in the chloroplast. Shikimate kinase (EC 2.7.1.71), encoded by maker_Scaffold_514-snap-gene-0.24.
- Phosphoenolpyruvate + Shikimate 5-phosphate ⇌ 5-O-(1-Carboxyvinyl)-3-phosphoshikimate + Phosphate in the chloroplast. 3-phosphoshikimate 1-carboxyvinyltransferase (EC 2.5.1.19), encoded by genemark_Scaffold_608-abinit-gene-0.23.
- 5-O-(1-Carboxyvinyl)-3-phosphoshikimate → chorismate + Phosphate in the chloroplast. Chorismate synthase (EC 4.2.3.5), no gene assigned.
- chorismate + L-Glutamine → Anthranilate + L-Glutamate + H+ + Pyruvate in the chloroplast. Anthrnailate synthase (EC 4.1.3.27), encoded by genemark_Scaffold_552-abinit-gene-0.17.
- Anthranilate + 5-Phospho-alpha-D-ribose 1-diphosphate → H+ + Diphosphate + N-(5-Phospho-D-ribosyl)anthranilate in the chloroplast. N-(5-Phospho-D-ribosyl)anthranilate:pyrophosphate phosphoribosyl-transferase (EC 2.4.2.18), encoded by genemark_Scaffold_869-abinit-gene-0.3.
- N-(5-Phospho-D-ribosyl)anthranilate ⇌ 1-(2-Carboxyphenylamino)-1-deoxy-D-ribulose 5-phosphate in the chloroplast. phosphoribosylanthranilate isomerase (EC 5.3.1.24), no gene assigned.
- L-Glutamate + Phenylpyruvate ⇌ 2-Oxoglutarate + L-Phenylalanine in the chloroplast. L-Phenylalanine:2-oxoglutarate aminotransferase, chloroplast (EC 2.6.1.1, 2.6.1.5, 2.6.1.57), encoded by (maker_Scaffold_855-augustus-gene-0.28) or (maker_Scaffold_1084-augustus-gene-0.39).
- 3-(4-Hydroxyphenyl)pyruvate + L-Glutamate ⇌ 2-Oxoglutarate + L-Tyrosine in the chloroplast. tyrosine transaminase, chloroplast (EC 2.6.1.1, 2.6.1.5, 2.6.1.57), encoded by (maker_Scaffold_855-augustus-gene-0.28) or (maker_Scaffold_1084-augustus-gene-0.39).
- chorismate ⇌ Prephenate in the chloroplast. Chorismate mutase (EC 5.4.99.5), encoded by maker_Scaffold_973-augustus-gene-0.56.
- C'-(3-Indolyl)-glycerol 3-phosphate → D-glyceraldehyde 3-phosphate + Indole in the chloroplast. D-glyceraldehyde-3-phosphate lyase (EC 4.1.2.8, 4.2.1.20), encoded by maker_Scaffold_1214-snap-gene-0.75.
- Indole + L-Serine → H2O + L-Tryptophan in the chloroplast. L-serine hydro-lyase (adding indole; L-tryptophan-forming), chloroplast (EC 4.2.1.122, 4.2.1.20), encoded by maker_Scaffold_1214-snap-gene-0.75.
- C'-(3-Indolyl)-glycerol 3-phosphate + L-Serine → D-glyceraldehyde 3-phosphate + H2O + L-Tryptophan in the chloroplast. L-serine hydrolyase (EC 4.2.1.20), encoded by maker_Scaffold_1214-snap-gene-0.75.

Genes: genemark_Scaffold_869-abinit-gene-0.3, genemark_Scaffold_552-abinit-gene-0.17, maker_Scaffold_973-augustus-gene-0.56, maker_Scaffold_1396-augustus-gene-0.74, maker_Scaffold_474-snap-gene-0.116, maker_Scaffold_1214-snap-gene-0.75, maker_Scaffold_855-augustus-gene-0.28, maker_Scaffold_1084-augustus-gene-0.39, genemark_Scaffold_608-abinit-gene-0.23, maker_Scaffold_514-snap-gene-0.24